EMBL GEMs Marmoricola scoriae DSM 22127: Nucleotide Salvage Pathway
Organism: Marmoricola scoriae DSM 22127
94 reactions and 56 genes.
The model file names no subsystems; reactions are grouped by the subsystem or pathway that their identifiers have in BiGG, VMH, KEGG or MetaCyc, so a group may be only a fragment of its pathway.

1. Adenosine deaminase (ADA), EC 3.5.4.4
   Adenosine + H+ + H2O => Inosine + Ammonium  (cytosol)
   Genes: WP_091725330.1 or WP_091728235.1

2. Inosine hydrolase (INSH), EC 3.2.2.8
   H2O + Inosine => Hypoxanthine + D-Ribose  (cytosol)
   Genes: WP_091728322.1

3. Hypoxanthine dehydrogenase (HXAND), EC 1.17.1.4
   H2O + Hypoxanthine + Nicotinamide adenine dinucleotide => H+ + Nicotinamide adenine dinucleotide - reduced + Xanthine  (cytosol)
   Genes: WP_091732191.1

4. Purine-nucleoside phosphorylase (Xanthosine) (PUNP7), EC 2.4.2.1
   Phosphate + Xanthosine <=> Alpha-D-Ribose 1-phosphate + Xanthine  (cytosol)
   Genes: WP_091732301.1 or WP_091732763.1

5. Purine-nucleoside phosphorylase (Adenosine) (PUNP1), EC 2.4.2.1
   Adenosine + Phosphate <=> Adenine + Alpha-D-Ribose 1-phosphate  (cytosol)
   Genes: WP_091732301.1 or WP_091732763.1

6. Adenine phosphoribosyltransferase (ADPT), EC 2.4.2.8
   Adenine + 5-Phospho-alpha-D-ribose 1-diphosphate => AMP + Diphosphate  (cytosol)
   Genes: WP_091726180.1

7. Purine-nucleoside phosphorylase (Deoxyadenosine) (PUNP2), EC 2.4.2.1
   Deoxyadenosine + Phosphate <=> 2-Deoxy-D-ribose 1-phosphate + Adenine  (cytosol)
   Genes: WP_091732301.1 or WP_091732763.1

8. Purine-nucleoside phosphorylase (Deoxyguanosine) (PUNP4), EC 2.4.2.4
   Deoxyguanosine + Phosphate <=> 2-Deoxy-D-ribose 1-phosphate + Guanine  (cytosol)
   Genes: WP_091732301.1 or WP_091732763.1

9. Purine-nucleoside phosphorylase (Deoxyinosine) (PUNP6), EC 2.4.2.4
   Deoxyinosine + Phosphate <=> 2-Deoxy-D-ribose 1-phosphate + Hypoxanthine  (cytosol)
   Genes: WP_091732301.1 or WP_091732763.1

10. Thymidine phosphorylase (TMDPP), EC 2.4.2.4
   Phosphate + Thymidine <=> 2-Deoxy-D-ribose 1-phosphate + Thymine  (cytosol)
   Genes: WP_091728241.1

11. Hypoxanthine phosphoribosyltransferase (Hypoxanthine) (HXPRT), EC 2.4.2.8
   Hypoxanthine + 5-Phospho-alpha-D-ribose 1-diphosphate => IMP + Diphosphate  (cytosol)
   Genes: WP_091729916.1

12. Purine-nucleoside phosphorylase (Inosine) (PUNP5), EC 2.4.2.15
   Inosine + Phosphate <=> Hypoxanthine + Alpha-D-Ribose 1-phosphate  (cytosol)
   Genes: WP_091732301.1 or WP_091732763.1

13. Purine-nucleoside phosphorylase (Guanosine) (PUNP3), EC 2.4.2.15
   Guanosine + Phosphate <=> Guanine + Alpha-D-Ribose 1-phosphate  (cytosol)
   Genes: WP_091732301.1 or WP_091732763.1

14. Guanine deaminase (GUAD), EC 3.5.4.3
   Guanine + H+ + H2O => Ammonium + Xanthine  (cytosol)
   Genes: WP_091725669.1 or WP_091730358.1

15. Xanthine dehydrogenase (XAND), EC 1.17.1.4
   H2O + Nicotinamide adenine dinucleotide + Xanthine => H+ + Nicotinamide adenine dinucleotide - reduced + Urate  (cytosol)
   Genes: WP_091727392.1 or WP_091732191.1

16. Guanine phosphoribosyltransferase (GUAPRT), EC 2.4.2.8
   Guanine + 5-Phospho-alpha-D-ribose 1-diphosphate => GMP + Diphosphate  (cytosol)
   Genes: WP_091726180.1

17. Guanylate kinase (GMP:ATP) (GK1), EC 2.7.4.8
   ATP + GMP <=> ADP + GDP  (cytosol)
   Genes: WP_091727251.1

18. Adenylate kinase (ADK1), EC 2.7.4.3
   AMP + ATP <=> 2 ADP  (cytosol)
   Genes: WP_091729403.1

19. Adentylate kinase (GTP) (ADK3), EC 2.7.4.4
   AMP + GTP <=> ADP + GDP  (cytosol)
   Genes: WP_091729403.1

20. Adenylate cyclase (ADNCYC), EC 4.6.1.1
   ATP => CAMP + Diphosphate  (cytosol)
   Genes: WP_091726712.1 or WP_091732520.1 or WP_091733160.1 or WP_091734182.1

21. 3',5'-cyclic-nucleotide phosphodiesterase (PDE1), EC 3.1.4.53
   CAMP + H2O => AMP + H+  (cytosol)
   Genes: WP_091731611.1 or WP_091733721.1

22. Adenosine kinase (ADNK1), EC 2.7.1.74
   Adenosine + ATP => ADP + AMP + H+  (cytosol)
   Genes: WP_091725847.1 or WP_091729403.1

23. ATP amine hydrolysis (spontaneous) (ATPHs), EC 3.5.4.18
   ATP + H+ + H2O => ITP + Ammonium  (cytosol)
   Genes: none (spontaneous)

24. Adentylate kinase (ITP) (ADK4)
   AMP + ITP <=> ADP + IDP  (cytosol)
   Genes: WP_091729403.1

25. Nucleoside-triphosphatase (ITP) (NTP10), EC 3.6.1.5
   H2O + ITP => H+ + IDP + Phosphate  (cytosol)
   Genes: WP_091732546.1

26. Nucleoside triphosphate pyrophosphorylase (itp) (NTPP9), EC 3.6.1.8
   H2O + ITP => H+ + IMP + Diphosphate  (cytosol)
   Genes: WP_091733247.1

27. Cytosine deaminase (CSND), EC 3.5.4.1
   Cytosine + H+ + H2O => Ammonium + Uracil  (cytosol)
   Genes: WP_091731356.1

28. Uracil phosphoribosyltransferase (UPPRT), EC 2.4.2.9
   5-Phospho-alpha-D-ribose 1-diphosphate + Uracil => Diphosphate + UMP  (cytosol)
   Genes: WP_091733507.1 or WP_091734023.1

29. UMP kinase (UMPK), EC 2.7.4.4
   ATP + UMP <=> ADP + UDP  (cytosol)
   Genes: WP_091727103.1 or WP_091733138.1

30. Cytidine deaminase (CYTD), EC 3.5.4.5
   Cytidine + H+ + H2O => Ammonium + Uridine  (cytosol)
   Genes: WP_091728249.1

31. Uridine kinase  ATPUridine (URIK1), EC 2.7.1.48
   ATP + Uridine => ADP + H+ + UMP  (cytosol)
   Genes: WP_091732897.1

32. Uridine kinase (GTP:Uridine) (URIK2), EC 2.7.1.48
   GTP + Uridine => GDP + H+ + UMP  (cytosol)
   Genes: WP_091732897.1

33. ATP:cytidine 5'-phosphotransferase (CYTDK1), EC 2.7.1.48
   ATP + Cytidine => ADP + CMP + H+  (cytosol)
   Genes: WP_091732897.1

34. Cytidine kinase (GTP) (CYTDK2), EC 2.7.1.48
   Cytidine + GTP => CMP + GDP + H+  (cytosol)
   Genes: WP_091732897.1

35. Cytidylate kinase (CMP) (CYTK1), EC 2.7.4.25
   ATP + CMP <=> ADP + CDP  (cytosol)
   Genes: WP_091727103.1

36. Nucleoside-diphosphate kinase (ATP:CDP) (NDPK3), EC 2.7.4.6
   ATP + CDP <=> ADP + CTP  (cytosol)
   Genes: WP_091725379.1

37. Nucleoside-triphosphatase (CTP) (NTP5), EC 3.6.1.5
   CTP + H2O => CDP + H+ + Phosphate  (cytosol)
   Genes: WP_091732546.1

38. Ribonucleoside-diphosphate reductase (CDP) (RNDR3), EC 1.17.4.1
   CDP + Reduced thioredoxin => DCDP + H2O + Oxidized thioredoxin  (cytosol)
   Genes: WP_091728410.1 or WP_091729123.1 or WP_091731087.1

39. Cytidylate kinase (dCMP) (CYTK2), EC 2.7.4.25
   ATP + DCMP <=> ADP + DCDP  (cytosol)
   Genes: WP_091727103.1

40. Nucleoside-diphosphate kinase (ATP:dCDP) (NDPK7), EC 2.7.4.6
   ATP + DCDP <=> ADP + DCTP  (cytosol)
   Genes: WP_091725379.1

41. DCTP deaminase (DCTPD), EC 3.5.4.13
   DCTP + H+ + H2O => DUTP + Ammonium  (cytosol)
   Genes: WP_091731540.1

42. DUTP diphosphatase (DUTPDP), EC 3.6.1.23
   DUTP + H2O => DUMP + H+ + Diphosphate  (cytosol)
   Genes: WP_091725274.1 or WP_091727488.1 or WP_091729503.1

43. Thymidylate synthase (TMDS), EC 2.1.1.45
   DUMP + 5,10-Methylenetetrahydrofolate => 7,8-Dihydrofolate + DTMP  (cytosol)
   Genes: WP_091724964.1 or WP_091731252.1

44. DTMP kinase (DTMPK), EC 2.7.4.9
   ATP + DTMP <=> ADP + DTDP  (cytosol)
   Genes: WP_091730104.1

45. Nucleoside-diphosphate kinase (ATP:dTDP) (NDPK4), EC 2.7.4.6
   ATP + DTDP <=> ADP + DTTP  (cytosol)
   Genes: WP_091725379.1

46. Nucleoside triphosphate pyrophosphorylase (dttp) (NTPP7), EC 3.6.1.19
   DTTP + H2O => DTMP + H+ + Diphosphate  (cytosol)
   Genes: WP_091725274.1 or WP_091729192.1 or WP_091729503.1

47. Nucleoside-diphosphate kinase (ATP:dUDP) (NDPK6), EC 2.7.4.6
   ATP + DUDP <=> ADP + DUTP  (cytosol)
   Genes: WP_091725379.1

48. Nucleoside triphosphate pyrophosphorylase (dctp) (NTPP3), EC 3.6.1.65
   DCTP + H2O => DCMP + H+ + Diphosphate  (cytosol)
   Genes: WP_091725274.1 or WP_091729192.1 or WP_091729503.1 or WP_091731861.1

49. Nucleoside triphosphate pyrophosphorylase (ctp) (NTPP4), EC 3.6.1.8
   CTP + H2O => CMP + H+ + Diphosphate  (cytosol)
   Genes: WP_091729192.1 or WP_091729503.1 or WP_091731861.1

50. Ribonucleoside triphosphate reductase  CTP (RNTR3), EC 1.17.4.2
   CTP + Reduced thioredoxin => DCTP + H2O + Oxidized thioredoxin  (cytosol)
   Genes: WP_091729123.1

51. Ribonucleoside-triphosphate reductase (CTP) (flavodoxin) (RNTR3c)
   CTP + Flavodoxin (reduced) - obsolete => DCTP + H2O + Flavodoxin (oxidized) - obsolete  (cytosol)

52. Deoxyadenosine deaminase (DADA), EC 3.5.4.4
   Deoxyadenosine + H+ + H2O => Deoxyinosine + Ammonium  (cytosol)
   Genes: WP_091725330.1

53. Deoxycytidine deaminase (DCYTD), EC 3.5.4.5
   Deoxycytidine + H+ + H2O => Deoxyuridine + Ammonium  (cytosol)

54. Deoxyuridine kinase (ATP:Deoxyuridine) (DURIK1), EC 2.7.1.21
   ATP + Deoxyuridine => ADP + DUMP + H+  (cytosol)
   Genes: WP_091727524.1

55. Diguanylate cyclase (DGUNC)
   2 GTP => 2 Diphosphate + Cyclic diguanosine monophosphate  (cytosol)
   Genes: WP_091725660.1 or WP_091725717.1 or WP_091727931.1 or WP_091730024.1 or WP_091733255.1 or WP_091733609.1 or WP_091733752.1

56. GTP diphosphohydrolase (GTPH1), EC 3.6.1.5
   GTP + 2 H2O => GMP + 2 H+ + 2 Phosphate  (cytosol)
   Genes: WP_091733356.1

57. GTP amine hydrolysis (spontaneous) (GTPHs)
   GTP + H+ + H2O => Ammonium + XTP  (cytosol)
   Genes: none (spontaneous)

58. Nucleoside triphosphate pyrophosphorylase (xtp) (NTPP11), EC 3.6.1.66
   H2O + XTP => H+ + Diphosphate + Xanthosine 5'-phosphate  (cytosol)
   Genes: WP_091733247.1

59. Guanylate cyclase (GUACYC), EC 4.6.1.2
   GTP => 3',5'-Cyclic GMP + Diphosphate  (cytosol)
   Genes: WP_091726712.1

60. 3',5'-cyclic-nucleotide phosphodiesterase (PDE4), EC 3.1.4.35
   3',5'-Cyclic GMP + H2O => GMP + H+  (cytosol)
   Genes: WP_091731611.1 or WP_091733721.1

61. Linear diguanylate phosphodiesterase (LDGUNPD)
   H2O + 5-Phosphoguanylyl(3->5)guanosine => 2 GMP + H+  (cytosol)

62. Nucleoside-diphosphate kinase (ATP:GDP) (NDPK1), EC 2.7.4.6
   ATP + GDP <=> ADP + GTP  (cytosol)
   Genes: WP_091725379.1

63. Nucleoside-diphosphate kinase (ATP:UDP) (NDPK2), EC 2.7.4.6
   ATP + UDP <=> ADP + UTP  (cytosol)
   Genes: WP_091725379.1

64. Nucleoside triphosphate pyrophosphorylase (utp) (NTPP8), EC 3.6.1.8
   H2O + UTP => H+ + Diphosphate + UMP  (cytosol)
   Genes: WP_091729192.1

65. Ribonucleoside triphosphate reductase  UTP (RNTR4), EC 1.17.4.2
   Reduced thioredoxin + UTP => DUTP + H2O + Oxidized thioredoxin  (cytosol)
   Genes: WP_091729123.1

66. Nicotinate-nucleotide adenylyltransferase (NNATr), EC 2.7.7.18
   ATP + H+ + Nicotinate D-ribonucleotide <=> Deamino-NAD+ + Diphosphate  (cytosol)
   Genes: WP_091733294.1

67. 5'-nucleotidase (XMP) (NTD10pp), EC 3.1.3.5
   H2O + Xanthosine 5'-phosphate => Phosphate + Xanthosine  (periplasm)
   Genes: WP_091728503.1

68. 5'-nucleotidase (IMP) (NTD11pp), EC 3.1.3.5
   H2O + IMP => Inosine + Phosphate  (periplasm)
   Genes: WP_091728503.1

69. 5'-nucleotidase (UMP) (NTD2pp), EC 3.1.3.5
   H2O + UMP => Phosphate + Uridine  (periplasm)
   Genes: WP_091728503.1

70. 5'-nucleotidase (dCMP) (NTD3pp), EC 3.1.3.89
   DCMP + H2O => Deoxycytidine + Phosphate  (periplasm)
   Genes: WP_091728503.1

71. 5'-nucleotidase (CMP) (NTD4pp), EC 3.1.3.91
   CMP + H2O => Cytidine + Phosphate  (periplasm)
   Genes: WP_091728503.1

72. 5'-nucleotidase (dTMP) (NTD5pp), EC 3.1.3.89
   DTMP + H2O => Phosphate + Thymidine  (periplasm)
   Genes: WP_091728503.1

73. 5'-nucleotidase (dAMP) (NTD6pp), EC 3.1.3.89
   DAMP + H2O => Deoxyadenosine + Phosphate  (periplasm)
   Genes: WP_091728503.1

74. 5'-nucleotidase (AMP) (NTD7pp), EC 3.1.3.5
   AMP + H2O => Adenosine + Phosphate  (periplasm)
   Genes: WP_091728503.1

75. 5'-nucleotidase (dGMP) (NTD8pp), EC 3.1.3.89
   DGMP + H2O => Deoxyguanosine + Phosphate  (periplasm)
   Genes: WP_091728503.1

76. 5'-nucleotidase (GMP) (NTD9pp), EC 3.1.3.5
   GMP + H2O => Guanosine + Phosphate  (periplasm)
   Genes: WP_091728503.1

77. Nucleoside-triphosphatase (GTP) (NTP3), EC 3.6.5.6
   GTP + H2O => GDP + H+ + Phosphate  (cytosol)
   Genes: WP_091732546.1

78. Nucleoside triphosphate pyrophosphorylase (gtp) (NTPP2), EC 3.6.1.8
   GTP + H2O => GMP + H+ + Diphosphate  (cytosol)
   Genes: WP_091729192.1

79. Nucleoside triphosphate pyrophosphorylase (atp) (NTPP6), EC 3.6.1.8
   ATP + H2O => AMP + H+ + Diphosphate  (cytosol)
   Genes: WP_091729192.1

80. Nucleoside triphosphate tripolyhydrolase (NTPTP2)
   GTP + H2O => Guanosine + Inorganic triphosphate  (cytosol)
   Genes: WP_091725562.1

81. Ribonucleoside-diphosphate reductase (ADP) (RNDR1), EC 1.17.4.1
   ADP + Reduced thioredoxin => DADP + H2O + Oxidized thioredoxin  (cytosol)
   Genes: WP_091728410.1 or WP_091729123.1 or WP_091731087.1

82. Deoxyadenylate kinase (DADK), EC 2.7.4.3
   ATP + DAMP <=> ADP + DADP  (cytosol)
   Genes: WP_091729403.1 or WP_091731105.1

83. Nucleoside-diphosphate kinase (ATP:dADP) (NDPK8), EC 2.7.4.6
   ATP + DADP <=> ADP + DATP  (cytosol)
   Genes: WP_091725379.1

84. Nucleoside triphosphate pyrophosphorylase (datp) (NTPP5), EC 3.6.1.19
   DATP + H2O => DAMP + H+ + Diphosphate  (cytosol)
   Genes: WP_091729192.1

85. Ribonucleoside-diphosphate reductase (GDP) (RNDR2), EC 1.17.4.1
   GDP + Reduced thioredoxin => DGDP + H2O + Oxidized thioredoxin  (cytosol)
   Genes: WP_091728410.1 or WP_091729123.1 or WP_091731087.1

86. Deoxyguanylate kinase (dGMP:ATP) (DGK1), EC 2.7.4.8
   ATP + DGMP <=> ADP + DGDP  (cytosol)
   Genes: WP_091727251.1

87. Nucleoside-diphosphate kinase (ATP:dGDP) (NDPK5), EC 2.7.4.6
   ATP + DGDP <=> ADP + DGTP  (cytosol)
   Genes: WP_091725379.1

88. Nucleoside triphosphate pyrophosphorylase (dgtp) (NTPP1), EC 3.6.1.19
   DGTP + H2O => DGMP + H+ + Diphosphate  (cytosol)
   Genes: WP_091729192.1

89. Nucleoside triphosphate tripolyhydrolase (NTPTP1), EC 3.1.5.1
   DGTP + H2O => Deoxyguanosine + Inorganic triphosphate  (cytosol)
   Genes: WP_091725562.1

90. Ribonucleoside-diphosphate reductase (UDP) (RNDR4), EC 1.17.4.1
   Reduced thioredoxin + UDP => DUDP + H2O + Oxidized thioredoxin  (cytosol)
   Genes: WP_091728410.1 or WP_091729123.1 or WP_091731087.1

91. Ribonucleoside triphosphate reductase  ATP (RNTR1), EC 1.17.4.2
   ATP + Reduced thioredoxin => DATP + H2O + Oxidized thioredoxin  (cytosol)
   Genes: WP_091729123.1

92. Ribonucleoside triphosphate reductase  GTP (RNTR2), EC 1.17.4.2
   GTP + Reduced thioredoxin => DGTP + H2O + Oxidized thioredoxin  (cytosol)
   Genes: WP_091729123.1

93. Thymidine kinase (ATP:thymidine) (TMDK1), EC 2.7.1.21
   ATP + Thymidine => ADP + DTMP + H+  (cytosol)
   Genes: WP_091727524.1

94. Xanthosine hydrolase (XTSNH), EC 3.2.2.1
   H2O + Xanthosine => D-Ribose + Xanthine  (cytosol)
   Genes: WP_091728322.1